Terpenoid backbone biosynthesis in Bacillus toyonensis BAG1O 2
Subsystem of AGORA2 Bacillus toyonensis BAG1O 2, a genome-scale metabolic model of Bacillus toyonensis BAG1O 2, version 2.01. It holds 15 reactions and 10 genes.

1. 1-deoxy-D-xylulose 5-phosphate synthase (DXPS), EC 4.1.3.37
   Glyceraldehyde 3-phosphate + H+ + Pyruvate → CO2 + 1-deoxy-D-xylulose 5-phosphate  (cytosol)
   Genes: 1053168.3.1340.peg

2. 1-deoxy-D-xylulose reductoisomerase, reversible (DXPRIr), EC 1.1.1.267
   1-deoxy-D-xylulose 5-phosphate + H+ + NADPH ⇌ 2-C-methyl-D-erythritol 4-phosphate + NADP+  (cytosol)
   Genes: Bacillus_toyonensis_BAG1O_2__.RAST.CDS.1730 or Bacillus_toyonensis_BAG1O_2__.RAST.CDS.2287

3. 2-C-methyl-D-erythritol 4-phosphate cytidylyltransferase (MEPCT), EC 2.7.7.60
   2-C-methyl-D-erythritol 4-phosphate + CTP + H+ → 4-(cytidine 5-diphospho)-2-C-methyl-D-erythritol + Diphosphate  (cytosol)
   Genes: Bacillus_toyonensis_BAG1O_2__.RAST.CDS.5383

4. 4-(cytidine 5-diphospho)-2-C-methyl-D-erythritol kinase (CDPMEK), EC 2.7.1.148
   4-(cytidine 5-diphospho)-2-C-methyl-D-erythritol + ATP → 2-phospho-4-(cytidine 5-diphospho)-2-C-methyl-D-erythritol + ADP + H+  (cytosol)
   Genes: Bacillus_toyonensis_BAG1O_2__.RAST.CDS.33

5. 2-C-methyl-D-erythritol 2,4-cyclodiphosphate synthase (MECDPS), EC 4.6.1.12
   2-phospho-4-(cytidine 5-diphospho)-2-C-methyl-D-erythritol → 2-C-methyl-D-erythritol 2,4-cyclodiphosphate + CMP  (cytosol)
   Genes: Bacillus_toyonensis_BAG1O_2__.RAST.CDS.5382

6. 2C-methyl-D-erythritol 2,4 cyclodiphosphate dehydratase (MECDPDH2), EC 1.17.7.1
   2-C-methyl-D-erythritol 2,4-cyclodiphosphate + NADH → 1-hydroxy-2-methyl-2-(E)-butenyl 4-diphosphate + H2O + NAD+  (cytosol)
   Genes: Bacillus_toyonensis_BAG1O_2__.RAST.CDS.1245

7. 1-hydroxy-2-methyl-2-(E)-butenyl 4-diphosphate reductase (dmpp) (DMPPS), EC 1.17.1.2
   1-hydroxy-2-methyl-2-(E)-butenyl 4-diphosphate + H+ + NADH → Dimethylallyl diphosphate + H2O + NAD+  (cytosol)
   Genes: Bacillus_toyonensis_BAG1O_2__.RAST.CDS.1236

8. 4-hydroxy-3-methylbut-2-enyl diphosphate reductase (NADP), reversible (DMPPS2r), EC 1.17.1.2
   1-hydroxy-2-methyl-2-(E)-butenyl 4-diphosphate + H+ + NADPH ⇌ Dimethylallyl diphosphate + H2O + NADP+  (cytosol)
   Genes: Bacillus_toyonensis_BAG1O_2__.RAST.CDS.1236

9. 1-hydroxy-2-methyl-2-(E)-butenyl 4-diphosphate reductase (ipdp) (IPDPS), EC 1.17.1.2
   1-hydroxy-2-methyl-2-(E)-butenyl 4-diphosphate + H+ + NADH → H2O + Isopentenyl diphosphate + NAD+  (cytosol)
   Genes: Bacillus_toyonensis_BAG1O_2__.RAST.CDS.1236

10. geranylgeranyltranstransferase (GGTT), EC 2.5.1.81
   2-trans,6-trans,10-trans-geranylgeranyl diphosphate(3-) + Isopentenyl diphosphate → all-trans-Pentaprenyl diphosphate + Diphosphate  (cytosol)
   Genes: Bacillus_toyonensis_BAG1O_2__.RAST.CDS.4050 or Bacillus_toyonensis_BAG1O_2__.RAST.CDS.4052

11. trans-pentaprenyltranstransferase (PPTT), EC 2.5.1.90
   Isopentenyl diphosphate + all-trans-Pentaprenyl diphosphate → all-trans-Hexaprenyl diphosphate + Diphosphate  (cytosol)
   Genes: Bacillus_toyonensis_BAG1O_2__.RAST.CDS.4050 or Bacillus_toyonensis_BAG1O_2__.RAST.CDS.4052

12. trans-hexaprenyltranstransferase (HEXTT), EC 2.5.1.30
   all-trans-Hexaprenyl diphosphate + Isopentenyl diphosphate → all-trans-Heptaprenyl diphosphate + Diphosphate  (cytosol)
   Genes: Bacillus_toyonensis_BAG1O_2__.RAST.CDS.4050 and Bacillus_toyonensis_BAG1O_2__.RAST.CDS.4052

13. all-trans-Heptaprenyltransferase (HETT), EC 2.5.1.90
   all-trans-Heptaprenyl diphosphate + Isopentenyl diphosphate → all-trans-Octaprenyl diphosphate + Diphosphate  (cytosol)

14. prenyl transferase (PREN), EC 2.5.1.30
   Farnesyl diphosphate + 4 Isopentenyl diphosphate → all-trans-Heptaprenyl diphosphate + 4 Diphosphate  (cytosol)

15. isopentenyl-diphosphateNAD(P)+ oxidoreductase (IPDPS2), EC 1.17.1.2
   1-hydroxy-2-methyl-2-(E)-butenyl 4-diphosphate + H+ + NADPH → H2O + Isopentenyl diphosphate + NADP+  (cytosol)
   Genes: Bacillus_toyonensis_BAG1O_2__.RAST.CDS.1236

Genes: Bacillus_toyonensis_BAG1O_2__.RAST.CDS.33, Bacillus_toyonensis_BAG1O_2__.RAST.CDS.1236, Bacillus_toyonensis_BAG1O_2__.RAST.CDS.1730, Bacillus_toyonensis_BAG1O_2__.RAST.CDS.2287, 1053168.3.1340.peg, Bacillus_toyonensis_BAG1O_2__.RAST.CDS.4050, Bacillus_toyonensis_BAG1O_2__.RAST.CDS.4052, Bacillus_toyonensis_BAG1O_2__.RAST.CDS.1245, Bacillus_toyonensis_BAG1O_2__.RAST.CDS.5382, Bacillus_toyonensis_BAG1O_2__.RAST.CDS.5383